Cholesterol biosynthesis 3  (Kandustch-Russell pathway) in Homo sapiens
Subsystem of HMR2 (ImNotaGit/MTA), a genome-scale metabolic model of Homo sapiens. It holds 16 reactions and 9 genes.

1. HMR_1535, EC 1.3.1.72
   H+ + lanosterol + NADPH => 24,25-dihydrolanosterol + NADP+  (cytosol)
   Genes: DHCR24

2. Sterol 14Alpha-Demethylase (HMR_1536), EC 1.14.13.70
   24,25-dihydrolanosterol + H+ + NADPH + O2 => 4,4-dimethyl-14alpha-hydroxymethyl-5alpha-cholesta-8-en-3beta-ol + H2O + NADP+  (cytosol)
   Genes: CYP51A1

3. Sterol 14Alpha-Demethylase (HMR_1538), EC 1.14.13.70
   4,4-dimethyl-14alpha-hydroxymethyl-5alpha-cholesta-8-en-3beta-ol + H+ + NADPH + O2 => 4,4-dimethyl-14alpha-formyl-5alpha-cholesta-8-en-3beta-ol + 2 H2O + NADP+  (cytosol)
   Genes: CYP51A1

4. Sterol 14Alpha-Demethylase (HMR_1539), EC 1.14.13.70
   4,4-dimethyl-14alpha-formyl-5alpha-cholesta-8-en-3beta-ol + H+ + NADPH + O2 => 4,4-dimethyl-5alpha-cholesta-8,14-dien-3-beta-ol + formate + H2O + NADP+  (cytosol)
   Genes: CYP51A1

5. Delta14-Sterol Reductase (HMR_1540), EC 1.3.1.70
   4,4-dimethyl-5alpha-cholesta-8,14-dien-3-beta-ol + H+ + NADPH => 4,4-dimethyl-5alpha-cholesta-8-en-3-beta-ol + NADP+  (cytosol)
   Genes: LBR or TM7SF2

6. Methylsterol Monooxygenase (HMR_1543), EC 1.14.13.72
   4,4-dimethyl-5alpha-cholesta-8-en-3-beta-ol + H+ + NADPH + O2 => 4alpha-hydroxymethyl-4beta-methyl-5alpha-cholesta-8-en-3beta-ol + H2O + NADP+  (cytosol)
   Genes: MSMO1 or FAXDC2

7. Methylsterol Monooxygenase (HMR_1544), EC 1.14.13.72
   4alpha-hydroxymethyl-4beta-methyl-5alpha-cholesta-8-en-3beta-ol + H+ + NADPH + O2 => 4alpha-formyl-4beta-methyl-5alpha-cholesta-8-en-3beta-ol + 2 H2O + NADP+  (cytosol)
   Genes: MSMO1 or FAXDC2

8. Methylsterol Monooxygenase (HMR_1545), EC 1.14.13.72
   4alpha-formyl-4beta-methyl-5alpha-cholesta-8-en-3beta-ol + H+ + NADPH + O2 => 4alpha-carboxy-4beta-methyl-5alpha-cholesta-8-en-3beta-ol + H2O + NADP+  (cytosol)
   Genes: MSMO1 or FAXDC2

9. 3Beta-Hydroxysteroid-4Alpha-Carboxylate 3-Dehydrogenase (Decarboxylating) (HMR_1546), EC 1.1.1.170
   4alpha-carboxy-4beta-methyl-5alpha-cholesta-8-en-3beta-ol + NADP+ => 4alpha-methyl-5alpha-cholesta-8-en-3-one + CO2 + H+ + NADPH  (cytosol)
   Genes: NSDHL

10. 3Beta-Hydroxysteroid 3-Dehydrogenase (HMR_1547), EC 1.1.1.270
   4alpha-methyl-5alpha-cholesta-8-en-3-one + H+ + NADPH => 4alpha-methyl-cholesta-8-enol + NADP+  (cytosol)
   Genes: HSD17B7

11. Methylsterol Monooxygenase (HMR_1548), EC 1.14.13.72
   4alpha-methyl-cholesta-8-enol + H+ + NADPH + O2 => 4alpha-hydroxymethyl-5alpha-cholesta-8-en-3beta-ol + H2O + NADP+  (cytosol)
   Genes: MSMO1 or FAXDC2

12. Methylsterol Monooxygenase (HMR_1549), EC 1.14.13.72
   4alpha-hydroxymethyl-5alpha-cholesta-8-en-3beta-ol + H+ + NADPH + O2 => 4alpha-formyl-5alpha-cholesta-8-en-3beta-ol + 2 H2O + NADP+  (cytosol)
   Genes: MSMO1 or FAXDC2

13. Methylsterol Monooxygenase (HMR_1550), EC 1.14.13.72
   4alpha-formyl-5alpha-cholesta-8-en-3beta-ol + H+ + NADPH + O2 => 4alpha-carboxy-5alpha-cholesta-8-en-3beta-ol + H2O + NADP+  (cytosol)
   Genes: MSMO1 or FAXDC2

14. 3Beta-Hydroxysteroid-4Alpha-Carboxylate 3-Dehydrogenase (Decarboxylating) (HMR_1551), EC 1.1.1.170
   4alpha-carboxy-5alpha-cholesta-8-en-3beta-ol + NADP+ => 5alpha-cholesta-8-en-3-one + CO2 + H+ + NADPH  (cytosol)
   Genes: NSDHL

15. 3Beta-Hydroxysteroid 3-Dehydrogenase (HMR_1552), EC 1.1.1.270
   5alpha-cholesta-8-en-3-one + H+ + NADPH => cholestenol + NADP+  (cytosol)
   Genes: HSD17B7

16. HMR_1553, EC 5.3.3.5
   cholestenol => lathosterol  (cytosol)
   Genes: EBP

Genes: DHCR24, CYP51A1, LBR, TM7SF2, MSMO1, FAXDC2, NSDHL, HSD17B7, EBP